Cardiolipin Biosynthesis CL(a-13:0/a-13:0/a-13:0/i-14:0) (SMP0043670, PW044574)

Organism: Homo sapiens
Category: Disease

Summary
Cardiolipin (CL) is an important component of the inner mitochondrial membrane where it constitutes about 20% of the total lipid composition. It is essential for the optimal function of numerous enzymes that are involved in mitochondrial energy metabolism. (Wikipedia) Cardiolipin biosynthesis occurs mainly in the mitochondria, but there also exists an alternative synthesis route for CDP-diacylglycerol that takes place in the endoplasmic reticulum. This second route may supplement this pathway. All membrane-localized enzymes are coloured dark green in the image. First, dihydroxyacetone phosphate (or glycerone phosphate) from glycolysis is used by the cytosolic enzyme glycerol-3-phosphate dehydrogenase [NAD(+)] to synthesize sn-glycerol 3-phosphate. Second, the mitochondrial outer membrane enzyme glycerol-3-phosphate acyltransferase esterifies an acyl-group to the sn-1 position of sn-glycerol 3-phosphate to form 1-acyl-sn-glycerol 3-phosphate (lysophosphatidic acid or LPA). Third, the enzyme 1-acyl-sn-glycerol-3-phosphate acyltransferase converts LPA into phosphatidic acid (PA or 1,2-diacyl-sn-glycerol 3-phosphate) by esterifying an acyl-group to the sn-2 position of the glycerol backbone. PA is then transferred to the inner mitochondrial membrane to continue cardiolipin synthesis. Fourth, magnesium-dependent phosphatidate cytidylyltransferase catalyzes the conversion of PA into CDP-diacylglycerol. Fifth, CDP-diacylglycerol--glycerol-3-phosphate 3-phosphatidyltransferase synthesizes phosphatidylglycerophosphate (PGP). Sixth, phosphatidylglycerophosphatase and protein-tyrosine phosphatase dephosphorylates PGP to form phosphatidylglycerol (PG). Last, cardiolipin synthase catalyzes the synthesis of cardiolipin by transferring a phosphatidyl group from a second CDP-diacylglycerol to PG. It requires a divalent metal cation cofactor. Newly synthesized cardiolipins undergo remodeling, a process carried out by the enzyme tafazzin. A mutated tafazzin gene disrupts this post-synthetic remodeling and causes Barth syndrome (BTHS), an X-linked human disease (PMID: 16973164). BTHS patients seem to lack acyl specificity and consequently, many potential cardiolipin species can exist (PMID: 16226238).

Reactions
1. NADH + Dihydroxyacetone phosphate + Hydrogen Ion => NAD + Glycerol 3-phosphate; catalyst: Glycerol-3-phosphate dehydrogenase [NAD(+)], cytoplasmic (GPD1)
2. Anteisotridecanoyl-CoA + Glycerol 3-phosphate => Coenzyme A + LPA(a-13:0/0:0); catalyst: Glycerol-3-phosphate acyltransferase 1, mitochondrial (GPAM)
3. Anteisotridecanoyl-CoA + LPA(a-13:0/0:0) => Coenzyme A + PA(a-13:0/a-13:0); catalyst: 1-acyl-sn-glycerol-3-phosphate acyltransferase epsilon (AGPAT5)
4. Cytidine triphosphate + PA(a-13:0/a-13:0) => CDP-DG(a-13:0/a-13:0) + Pyrophosphate; catalyst: Phosphatidate cytidylyltransferase 2 (CDS2); EC 2.7.7.41
5. CDP-DG(a-13:0/a-13:0) + Glycerol 3-phosphate => Cytidine monophosphate + PGP(a-13:0/a-13:0); catalyst: CDP-diacylglycerol--glycerol-3-phosphate 3-phosphatidyltransferase, mitochondrial (PGS1); EC 2.7.8.5
6. Water + PGP(a-13:0/a-13:0) => Phosphate + PG(a-13:0/a-13:0); catalyst: Phosphatidylglycerophosphatase and protein-tyrosine phosphatase 1 (PTPMT1)
7. CDP-DG(a-13:0/i-14:0) + PG(a-13:0/a-13:0) => Cytidine monophosphate + CL(a-13:0/a-13:0/a-13:0/i-14:0); catalyst: Cardiolipin synthase (CRLS1)

Linked pathways
Glycolysis via Dihydroxyacetone phosphate

Proteins
Phosphatidate cytidylyltransferase 2 (CDS2, O95674); Cardiolipin synthase (CRLS1, Q9UJA2); CDP-diacylglycerol--glycerol-3-phosphate 3-phosphatidyltransferase, mitochondrial (PGS1, Q32NB8); Glycerol-3-phosphate acyltransferase 1, mitochondrial (GPAM, Q9HCL2); Glycerol-3-phosphate dehydrogenase [NAD(+)], cytoplasmic (GPD1, P21695); Phosphatidylglycerophosphatase and protein-tyrosine phosphatase 1 (PTPMT1, Q8WUK0); 1-acyl-sn-glycerol-3-phosphate acyltransferase epsilon (AGPAT5, Q9NUQ2)

Metabolites
Anteisotridecanoyl-CoA; CDP-DG(a-13:0/a-13:0); CDP-DG(a-13:0/i-14:0); CL(a-13:0/a-13:0/a-13:0/i-14:0); Coenzyme A; Cytidine monophosphate; Cytidine triphosphate; Dihydroxyacetone phosphate; Glycerol 3-phosphate; Hydrogen Ion; LPA(a-13:0/0:0); NAD; NADH; PA(a-13:0/a-13:0); PG(a-13:0/a-13:0); PGP(a-13:0/a-13:0); Phosphate; Pyrophosphate; Water

References
PMID 16678169, PMID 21173190, PMID 22409430, PMID 18238778, PMID 16460752, PMID 24549054, PMID 7772607, PMID 14702039, PMID 17974005